One subsystem of AGORA2 Helicobacter pylori HP250AFiii, a genome-scale metabolic model of Helicobacter pylori HP250AFiii, version 2.01: 12 reactions and 7 genes.
Reactions are grouped by the subsystem they have in other AGORA2 strains.

1. hydroxycinnamoyl-CoA:anthocyanidin 3,5-diglucoside 5-O-glucoside-6-O-hydroxycinnamoyltransferase
   Caffeoyl-CoA + Pelargonidin 3,5-di-beta-D-glucoside <-> CoA + H+ + Pelargonidin 3-glucoside 5-caffeoylglucoside  (cytoplasm)
   Genes: HMPREF1439_RS04060

2. hydroxycinnamoyl-CoA:anthocyanidin 3,5-diglucoside 5-O-glucoside-6-O-hydroxycinnamoyltransferase
   Caffeoyl-CoA + Delphinidin 3,5-diglucoside <-> CoA + Delphinidin 3-glucoside 5-caffoyl-glucoside + H+  (cytoplasm)
   Genes: HMPREF1439_RS04060

3. hydroxycinnamoyl-CoA:anthocyanidin 3,5-diglucoside 5-O-glucoside-6-O-hydroxycinnamoyltransferase
   4-coumaroyl-CoA(4-) + Pelargonidin 3,5-di-beta-D-glucoside <-> Pelargonidin 3-O-beta-D-glucoside 5-O-(6-coumaroyl-beta-D-glucoside) + CoA  (cytoplasm)
   Genes: HMPREF1439_RS04060

4. hydroxycinnamoyl-CoA:anthocyanidin 3,5-diglucoside 5-O-glucoside-6-O-hydroxycinnamoyltransferase
   4-coumaroyl-CoA(4-) + Delphinidin 3,5-diglucoside <-> Delphinidin 3-O-beta-D-glucoside 5-O-(6-coumaroyl-beta-D-glucoside) + CoA  (cytoplasm)
   Genes: HMPREF1439_RS04060

5. hydroxycinnamoyl-CoA:anthocyanidin 3,5-diglucoside 5-O-glucoside-6-O-hydroxycinnamoyltransferase
   Caffeoyl-CoA + Cyanin <-> Cyanidin 3-glucoside 5-caffeoylglucoside + CoA + H+  (cytoplasm)
   Genes: HMPREF1439_RS04060

6. hydroxycinnamoyl-CoA:anthocyanidin 3,5-diglucoside 5-O-glucoside-6-O-hydroxycinnamoyltransferase
   4-coumaroyl-CoA(4-) + Cyanin <-> Cyanidin 3-O-beta-D-glucoside 5-O-(6-coumaroyl-beta-D-glucoside) + CoA  (cytoplasm)
   Genes: HMPREF1439_RS04060

7. Malonyl-CoA:anthranilate N-malonyltransferase
   anthranilate + Malonyl-CoA <-> CoA + N-Malonylanthranilate  (cytoplasm)
   Genes: HMPREF1439_RS05235

8. S-adenosyl-L-methionine:16-methoxy-2,3-dihydro-3-hydroxytabersonine N-methyltransferase
   16-Methoxy-2,3-dihydro-3-hydroxytabersonine + S-Adenosyl-L-methionine <-> S-Adenosyl-L-homocysteine + Deacetoxyvindoline + H+  (cytoplasm)
   Genes: HMPREF1439_RS09175 or WP_000062735.1

9. S-Adenosyl-L-methionine:5,7,4-trihydroxyflavone 4-O-methyltransferase
   S-Adenosyl-L-methionine + Apigenin <-> Acacetin + S-Adenosyl-L-homocysteine + H+  (cytoplasm)
   Genes: HMPREF1439_RS07930

10. (R)-mandelate:NAD+ 2-oxidoreductase
   NAD+ + (R)-Mandelate <-> Benzoylformate + H+ + NADH  (cytoplasm)
   Genes: HMPREF1439_RS08555 or WP_001949375.1

11. (R)-(+)-Citronellal:NAD+ Oxidoreductase
   H2O + NAD+ + (R)-(+)-Citronellal <-> Citronellate + 2 H+ + NADH  (cytoplasm)
   Genes: HMPREF1439_RS08555 or WP_001949375.1

12. (S)-(-)-Citronellal:NAD+ Oxidoreductase
   H2O + NAD+ + (S)-3,7-Dimethyloct-6-enal <-> Citronellate + 2 H+ + NADH  (cytoplasm)
   Genes: HMPREF1439_RS08555 or WP_001949375.1

Subsystem: Flavonoid, isoflavonoid, and polyphenol metabolism